Inositol phosphate metabolism in Rhodotorula toruloides
Subsystem of matlab_r5 (LabFisUFV/lista-GEM), a genome-scale metabolic model of Rhodotorula toruloides. It holds 7 reactions and 4 genes.

1. inositol-1,4,5-triphosphate 6-kinase, nucleus, EC 2.7.1.151
   1D-myo-inositol 1,4,5-trisphosphate + ATP + H+ => 1D-myo-inositol 1,4,5,6-tetrakisphosphate + ADP  (nucleus)
   Genes: RHTO_06284
   Note: Included by getModelFromHomology

2. inositol-1,4,5,6- tetrakisphosphate 3-kinase, nucleus, EC 2.7.1.151
   1D-myo-inositol 1,4,5,6-tetrakisphosphate + ATP + H+ => ADP + myo-inositol 1,3,4,5,6-pentakisphosphate  (nucleus)
   Genes: RHTO_06284
   Note: Included by getModelFromHomology

3. inositol-1,4,5-trisphosphate 3-kinase, nucleus, EC 2.7.1.151
   1D-myo-inositol 1,4,5-trisphosphate + ATP + H+ => 1D-myo-inositol 1,3,4,5-tetrakisphosphate + ADP  (nucleus)
   Genes: RHTO_06284
   Note: Included by getModelFromHomology

4. inositol-1,3,4,5-triphosphate 6-kinase, nucleus, EC 2.7.1.151
   1D-myo-inositol 1,3,4,5-tetrakisphosphate + ATP + H+ => ADP + myo-inositol 1,3,4,5,6-pentakisphosphate  (nucleus)
   Genes: RHTO_06284
   Note: Included by getModelFromHomology

5. myo-inositol-1-phosphate synthase, EC 5.5.1.4
   D-glucose 6-phosphate => 1D-myo-inositol 1-phosphate  (cytoplasm)
   Genes: RHTO_06468
   Note: Included by getModelFromHomology

6. myo-inositol 1-phosphatase, EC 3.1.3.25
   1D-myo-inositol 1-phosphate + H2O => myo-inositol + phosphate  (cytoplasm)
   Genes: RHTO_05640
   Note: Included by getModelFromHomology

7. triose-phosphate isomerase, EC 5.3.1.1
   dihydroxyacetone phosphate <=> glyceraldehyde 3-phosphate  (cytoplasm)
   Genes: RHTO_01329
   Note: Included by getModelFromHomology

Genes: RHTO_06284, RHTO_05640, RHTO_06468, RHTO_01329